Pathway: RNA degradation - Methanosarcina siciliae HI350
KEGG pathway msz03018
Organism: Methanosarcina siciliae HI350 (Prokaryotes > Archaea > Methanobacteriota > Methanosarcina)
Projected from a reference pathway through KEGG orthologs, so not all of it need apply to this organism.
Class: Genetic Information Processing > Folding, sorting and degradation

[Genes]
  MSSIH_0608: exosome complex RNA-binding protein Csl4 [K07573]
  MSSIH_2652: putative exosome complex RNA-binding protein 1 [K03679]
  MSSIH_2654: putative exosome complex exonuclease 2 [K12589]
  MSSIH_2653: Ribonuclease PH [K11600]
  MSSIH_1595: Enolase [K01689; EC 4.2.1.11]
  MSSIH_3008: 3'-to-5' exoribonuclease RNase R [K12573; EC 3.1.13.1]
  MSSIH_3229: Cold-shock DEAD-box protein A [K05592; EC 5.6.2.7]
  MSSIH_3798: ATP-dependent DNA helicase RecQ [K03654; EC 5.6.2.4]
  MSSIH_0496: Putative Zn-dependent hydrolase in polyisoprenoid biosynthetic cluster [K12574; EC 3.1.-.-]
  MSSIH_2397: hypothetical protein [K12574; EC 3.1.-.-]
  MSSIH_1488: Chaperone protein DnaK [K04043]
  MSSIH_0518: Heat shock protein 60 family chaperone GroEL [K04077; EC 5.6.1.7]
  MSSIH_3893: Polyphosphate kinase [K00937; EC 2.7.4.1]
